AGORA2 Escherichia coli O157 H7 str EC4115: Methionine and cysteine metabolism
Organism: Escherichia coli O157 H7 str EC4115
22 reactions and 22 genes.

1. Methyltransferase, EC 2.1.1.-
   5 Methyltetrahydropteroyltri L glutamate + S-Adenosyl-L-homocysteine + H+ <=> S-Adenosyl-L-methionine + Tetrahydropteroyltri L glutamate  (cytosol)
   Genes: ECH74115_RS26200

2. S-adenosylhomocysteine nucleosidase reversible, EC 3.2.2.9
   S-Adenosyl-L-homocysteine + H2O <=> Adenine + S-Ribosyl-L-homocysteine  (cytosol)
   Genes: ECH74115_RS01380 and ECH74115_RS01380

3. S-ribosylhomocysteine cleavage enzyme, EC 4.4.1.21
   S-Ribosyl-L-homocysteine => 4,5-dihydroxy-2,3-pentanedione + L-homocysteine  (cytosol)
   Genes: ECH74115_RS19710

4. Cystathionine Beta-Synthase, EC 4.2.1.22
   L-homocysteine + L-serine => L-cystathionine + H2O  (cytosol)
   Genes: 444450.8.3613_5.peg or 444450.8.3619_7.peg

5. cystathionine b-lyase, EC 4.4.1.8
   L-cystathionine + H2O => L-homocysteine + Ammonium + Pyruvate  (cytosol)
   Genes: 444450.8.4235_18.peg

6. Methionine Synthase, EC 2.1.1.13
   5-Methyltetrahydrofolate + L-homocysteine => H+ + L-methionine + 5,6,7,8-Tetrahydrofolate  (cytosol)
   Genes: 444450.8.5339.peg

7. Methionine Adenosyltransferase, EC 2.5.1.6
   ATP + H2O + L-methionine => S-Adenosyl-L-methionine + phosphate + Diphosphate  (cytosol)
   Genes: ECH74115_RS21160

8. L-methionine-S-oxide reductase, reversible, EC 1.8.4.13, 1.8.4.14
   L-Methionine Sulfoxide + Reduced thioredoxin <=> H2O + L-methionine + Oxidized thioredoxin  (cytosol)
   Genes: ECH74115_RS28455

9. cysteine synthase (Thiosulfate), EC 2.5.1.47
   O-Acetyl-L-serine + Reduced thioredoxin + thiosulfate(2-) <=> Acetate + L-cysteine + H+ + Sulfite + Oxidized thioredoxin  (cytosol)
   Genes: ECH74115_RS18330

10. Cysteine Desulfhydrase, EC 4.4.1.1
   L-cysteine + H2O => Hydrogen sulfide + Ammonium + Pyruvate  (cytosol)
   Genes: ECH74115_RS21535

11. cysteine synthase, EC 2.5.1.47
   O-Acetyl-L-serine + Hydrogen sulfide => Acetate + L-cysteine + H+  (cytosol)
   Genes: 444450.8.3613_5.peg or 444450.8.3619_7.peg

12. Cysteine racemase
   L-cysteine <=> D-Cysteine  (cytosol)

13. D-cysteine desulfhydrase
   D-Cysteine + H2O <=> Hydrogen sulfide + Ammonium + Pyruvate  (cytosol)

14. O-Acetyl-L-homoserine succinate-lyase (adding cysteine), EC 2.5.1.48
   O-Acetyl-L-homoserine + L-cysteine => Acetate + L-cystathionine + H+  (cytosol)
   Genes: 444450.8.5267.peg

15. O-succinylhomoserine lyase reversible, EC 4.2.99.9
   L-cysteine + O-Succinyl-L-homoserine <=> L-cystathionine + H+ + Succinate  (cytosol)
   Genes: ECH74115_RS26840

16. O-succinylhomoserine lyase (elimination), reversible, EC 4.2.99.9
   H2O + O-Succinyl-L-homoserine <=> 2-Oxobutanoate + H+ + Ammonium + Succinate  (cytosol)
   Genes: ECH74115_RS26840

17. 5 methyltetrahydropteroyltriglutamate homocysteine S methyltransferase, EC 2.1.1.14
   5 Methyltetrahydropteroyltri L glutamate + L-homocysteine => L-methionine + Tetrahydropteroyltri L glutamate  (cytosol)
   Genes: 444450.8.5143_18.peg

18. homoserine O-succinyltransferase, EC 2.3.1.46
   L-homoserine + Succinyl-CoA => CoA + O-Succinyl-L-homoserine  (cytosol)
   Genes: 444450.8.5332.peg

19. RE3009C
   Phosphoadenosine phosphosulfate + Reduced thioredoxin => 2 H+ + adenosine 3,5-bismonophosphate(4-) + Sulfite + Oxidized thioredoxin  (cytosol)
   Genes: ECH74115_RS20095 and unknown gene

20. Serine acetyltransferase (EC 2.3.1.30)
   Acetyl-CoA + L-serine => O-Acetyl-L-serine + CoA  (cytosol)
   Genes: 444450.8.4875_1.peg or 444450.8.537_4.peg

21. 2-keto-4-methylthiobutyrate transamination, EC 2.6.1.5, 2.6.1.57
   2-keto-4-methylthiobutyrate + L-glutamate => 2-Oxoglutarate + L-methionine  (cytosol)
   Genes: ECH74115_RS03840

22. L-Serine Ammonia-Lyase Ec:4.3.1.17
   L-serine => Ammonium + Pyruvate  (cytosol)
   Genes: (ECH74115_RS20295 or ECH74115_RS22060 or ECH74115_RS12955) and (ECH74115_RS20295 or ECH74115_RS22060 or ECH74115_RS12955)

Genes: ECH74115_RS26200, ECH74115_RS01380, ECH74115_RS21535, 444450.8.3613_5.peg, 444450.8.3619_7.peg, ECH74115_RS18330, 444450.8.4235_18.peg, 444450.8.5332.peg, ECH74115_RS21160, 444450.8.5267.peg, 444450.8.5339.peg, ECH74115_RS28455, 444450.8.5143_18.peg, ECH74115_RS20095, ECH74115_RS19710, 444450.8.4875_1.peg, 444450.8.537_4.peg, ECH74115_RS26840, ECH74115_RS03840, ECH74115_RS20295, ECH74115_RS22060, ECH74115_RS12955